One subsystem of AGORA2 Acinetobacter baumannii Naval 57, a genome-scale metabolic model of Acinetobacter baumannii Naval 57, version 2.01: 13 reactions and 14 genes.

reaction | equation | compartment | EC | gene rule | PMID
4-amino-5-hydroxymethyl-2-methylpyrimidine synthetase | 5-amino-1-(5-phospho-D-ribosyl)imidazole + H2O -> 4-Amino-5-hydroxymethyl-2-methylpyrimidine + glycolaldehyde + 0.5 O2 + phosphate | cytosol | - | ACINNAV57_RS04935 | -
hydroxymethylpyrimidine kinase (ATP) | 4-Amino-5-hydroxymethyl-2-methylpyrimidine + ATP -> 4-Amino-2-methyl-5-phosphomethylpyrimidine + ADP + H+ | cytosol | 2.7.1.49 | ACINNAV57_RS10910 | -
phosphomethylpyrimidine kinase | 4-Amino-2-methyl-5-phosphomethylpyrimidine + ATP -> 2-Methyl-4-amino-5-hydroxymethylpyrimidine diphosphate + ADP | cytosol | 2.7.4.7 | 903927.3.1222_18.peg | -
thiamine-phosphate diphosphorylase | 2-Methyl-4-amino-5-hydroxymethylpyrimidine diphosphate + 4-Methyl-5-(2-phosphoethyl)-thiazole + H+ -> Diphosphate + Thiamin monophosphate | cytosol | 2.5.1.3 | ACINNAV57_RS15685 | -
thiamine-phosphate kinase | ATP + Thiamin monophosphate -> ADP + Thiamine diphosphate | cytosol | 2.7.4.16 | ACINNAV57_RS11455 | -
Thiamine-phosphate diphosphorylase | 2-Methyl-4-amino-5-hydroxymethylpyrimidine diphosphate + 4-Methyl-5-[2-(phosphonooxy)ethyl]-1,3-thiazole-2-carboxylate + 2 H+ <-> CO2 + Diphosphate + Thiamin monophosphate | cytosol | - | 903927.3.2190_5.peg | -
4-amino-2-methyl-5-phosphomethylpyrimidine synthetase | 5-amino-1-(5-phospho-D-ribosyl)imidazole + H2O + NAD+ -> 4-Amino-2-methyl-5-phosphomethylpyrimidine + 2 Formate + 3 H+ + NADH | cytosol | - | - | -
4-amino-2-methyl-5-phosphomethylpyrimidine synthetase | 5-amino-1-(5-phospho-D-ribosyl)imidazole + S-Adenosyl-L-methionine -> 4-Amino-2-methyl-5-phosphomethylpyrimidine + carbon monoxide + 5-Deoxyadenosine + Formate + 2 H+ + L-methionine | cytosol | - | 903927.3.26_16.peg | -
Glycine oxidase | Glycine + O2 -> Hydrogen peroxide + Iminoglycine | cytosol | 1.4.3.19 | 903927.3.3236.peg | -
Thiazole synthase | 1-deoxy-D-xylulose 5-phosphate + Iminoglycine + Thiocarboxy-[ThiS protein] <-> 2-[(2R,5Z)-2-Carboxy-4-methylthiazol-5(2H)-ylidene]ethyl phosphate + 2 H2O + H+ + [ThiS protein] | cytosol | - | 903927.3.804.peg | -
Glycine oxidase | Glycine + H2O + O2 -> glyoxylate + Hydrogen peroxide + Ammonium | cytosol | 1.4.3.19, 1.4.3.3 | ACINNAV57_RS20645 | -
hydroxyethylthiazole kinase | 4-Methyl-5-(2-hydroxyethyl)-thiazole + ATP -> 4-Methyl-5-(2-phosphoethyl)-thiazole + ADP + H+ | cytosol | 2.7.1.50 | ACINNAV57_RS14480 | -
thiazole phosphate synthesis | ATP + L-cysteine + 1-deoxy-D-xylulose 5-phosphate + L-tyrosine -> 4-Hydroxy-benzyl alcohol + 4-Methyl-5-(2-phosphoethyl)-thiazole + L-alanine + AMP + CO2 + H2O + H+ + Diphosphate | cytosol | - | unknown gene and ACINNAV57_RS08290 and unknown gene and ACINNAV57_RS08785 and ACINNAV57_RS08790 and unknown gene | -

Genes: ACINNAV57_RS04935, 903927.3.26_16.peg, 903927.3.804.peg, 903927.3.3236.peg, ACINNAV57_RS20645, ACINNAV57_RS14480, ACINNAV57_RS10910, 903927.3.1222_18.peg, ACINNAV57_RS08290, ACINNAV57_RS08785, ACINNAV57_RS08790, ACINNAV57_RS11455, ACINNAV57_RS15685, 903927.3.2190_5.peg

Subsystem: Thiamine metabolism